BPE_RA4 (Devlin-Moyer/macaw): Fatty acid degradation
Organism: an organism or community that the file does not name
13 reactions and 37 genes.

1. Acetyl-CoA:acetyl-CoA C-acetyltransferase (R00238), EC 2.3.1.9
   2 Acetyl-CoA ⇌ CoA + Acetoacetyl-CoA  (system)
   Genes: BP0447 or BP2059 or BP0422 or BP0668

2. (S)-3-Hydroxybutanoyl-CoA:NAD+ oxidoreductase (R01975), EC 1.1.1.35
   NAD+ + (S)-3-Hydroxybutanoyl-CoA ⇌ NADH + H+ + Acetoacetyl-CoA  (system)
   Genes: BP0217 or BP0669 or BP0627 or BP0662 or BP3844 or BP2063 or BP0534 or BP2550

3. butanoyl-CoA:electron-transfer flavoprotein 2,3-oxidoreductase (R01175), EC 1.3.3.6, 1.3.8.1, 1.3.8.7, 1.3.99.-
   FAD + Butanoyl-CoA ⇌ Crotonoyl-CoA + FADH2  (system)
   Genes: BP1445 or BP0634 or BP3191 or BP0310 or BP0625 or BP2340 or BP0670 or BP0420

4. (S)-3-hydroxybutanoyl-CoA hydro-lyase (R03026), EC 4.2.1.17
   (S)-3-Hydroxybutanoyl-CoA ⇌ H2O + Crotonoyl-CoA  (system)
   Genes: BP0217 or BP0627 or BP0145 or BP3706 or BP2093 or BP0635 or BP0662 or BP3844 or BP0309 or BP1808 or BP1782 or BP0417 or BP0029 or BP3305 or BP1446 or BP3304 or BP2063 or BP3848 or BP0534 or BP2550 or BP3317

5. palmitoyl-CoA:electron-transfer flavoprotein 2,3-oxidoreductase (R01279), EC 1.3.3.6, 1.3.8.7, 1.3.8.8, 1.3.8.9
   FAD + Palmitoyl-CoA ⇌ FADH2 + trans-Hexadec-2-enoyl-CoA  (system)
   Genes: BP1445 or BP0634 or BP3191 or BP0310 or BP0625 or BP2340 or BP0670 or BP0420

6. long-chain-fatty-acid:[acyl-carrier-protein] ligase (AMP-forming) (R01406), EC 6.2.1.20
   ATP + Acyl-carrier protein + Long-chain fatty acid ⇌ Diphosphate + AMP + Long-chain acyl-[acyl-carrier protein]  (system)
   Genes: BP3557

7. rubredoxin:NAD+ oxidoreductase (R02000), EC 1.18.1.1, 1.18.1.3, 1.18.1.4
   NAD+ + H+ + 2 Reduced rubredoxin ⇌ NADH + 2 Oxidized rubredoxin  (system)
   Genes: BP0585

8. glutaryl-CoA:electron-transfer flavoprotein 2,3-oxidoreductase (decarboxylating) (R02487), EC 1.3.8.6
   FAD + Glutaryl-CoA → CO2 + Crotonoyl-CoA + FADH2  (system)
   Genes: BP1537

9. octanoyl-CoA:electron-transfer flavoprotein 2-oxidoreductase (R03777), EC 1.3.3.6, 1.3.8.7, 1.3.8.8, 1.3.99.-
   FAD + Octanoyl-CoA ⇌ FADH2 + trans-Oct-2-enoyl-CoA  (system)
   Genes: BP1445 or BP0634 or BP3191 or BP0310 or BP0625 or BP2340 or BP0670 or BP0420

10. lauroyl-CoA:electron-transfer flavoprotein 2,3-oxidoreductase (R03857), EC 1.3.3.6, 1.3.8.7, 1.3.8.8, 1.3.99.-
   FAD + Lauroyl-CoA ⇌ FADH2 + 2-trans-Dodecenoyl-CoA  (system)
   Genes: BP1445 or BP0634 or BP3191 or BP0310 or BP0625 or BP2340 or BP0670 or BP0420

11. tetradecanoyl-CoA:electron-transfer flavoprotein 2,3-oxidoreductase (R03990), EC 1.3.3.6, 1.3.8.7, 1.3.8.8, 1.3.8.9
   FAD + Tetradecanoyl-CoA ⇌ FADH2 + trans-Tetradec-2-enoyl-CoA  (system)
   Genes: BP1445 or BP0634 or BP3191 or BP0310 or BP0625 or BP2340 or BP0670 or BP0420

12. hexanoyl-CoA:electron-transfer flavoprotein 2,3-oxidoreductase (R04751), EC 1.3.3.6, 1.3.8.1, 1.3.8.7, 1.3.8.8
   FAD + Hexanoyl-CoA ⇌ FADH2 + trans-Hex-2-enoyl-CoA  (system)
   Genes: BP1445 or BP0634 or BP3191 or BP0310 or BP0625 or BP2340 or BP0670 or BP0420

13. decanoyl-CoA:electron-transfer flavoprotein 2,3-oxidoreductase (R04754), EC 1.3.3.6, 1.3.8.7, 1.3.8.8, 1.3.99.-
   FAD + Decanoyl-CoA ⇌ FADH2 + trans-Dec-2-enoyl-CoA  (system)
   Genes: BP1445 or BP0634 or BP3191 or BP0310 or BP0625 or BP2340 or BP0670 or BP0420